Path2Models BMID000000141673: D-Arginine and D-ornithine metabolism
Organism: Brucella abortus A13334
3 reactions and 1 gene.
The model assigns no subsystems; reactions are grouped by the KEGG pathway of their KEGG reaction, so a group may be only a fragment of its pathway. Arrows are two-way because the pipeline did not curate directions.

1. D-Arginine:2-oxoglutarate aminotransferase (MNXR15203_i), EC 2.6.1.21
   D-argininium(1+) + a 2-oxocarboxylate ⇌ 5-guanidino-2-oxopentanoate + a D-amino acid  (intracellular)
   Genes: BAA13334_II00702

2. D-Ornithine:2-oxoglutarate aminotransferase (MNXR15056_i), EC 2.6.1.21
   D-ornithinium(1+) + a 2-oxocarboxylate ⇌ 5-amino-2-oxopentanoic acid zwitterion + a D-amino acid  (intracellular)
   Genes: BAA13334_II00702

3. D-Ornithine:oxygen oxidoreductase (deaminating) (MNXR1771_i), EC 1.4.3.3
   NH4(+) + 5-amino-2-oxopentanoic acid zwitterion + hydrogen peroxide ⇌ D-ornithinium(1+) + H2O + dioxygen  (intracellular)
   Genes: BAA13334_II00702